One subsystem of KBase model GCF_000014225.1, a genome-scale metabolic model of Paraglaciecola sp. T6c: 5 reactions and 13 genes.
The model file names no subsystems; reactions are grouped by the subsystem or pathway that their identifiers have in BiGG, VMH, KEGG or MetaCyc, so a group may be only a fragment of its pathway.

1. 3-Oxopropanoate:NAD+ oxidoreductase (decarboxylating, CoA-acetylating), EC 1.2.1.18, 1.2.1.27
   NAD + CoA + 3-Oxopropanoate <=> NADH + CO2 + Acetyl-CoA  (cytosol)
   Genes: PATL_RS04835

2. 3-Hydroxypropionyl-CoA hydro-lyase, EC 4.2.1.116, 4.2.1.17
   3-Hydroxypropanoyl-CoA <=> H2O + Acrylyl-CoA  (cytosol)
   Genes: PATL_RS08505 and PATL_RS19515 and PATL_RS01035 and PATL_RS14075 and PATL_RS07015 and PATL_RS09770 and PATL_RS07490

3. L-Alanine:3-oxopropanoate aminotransferase, EC 2.6.1.18
   L-Alanine + 3-Oxopropanoate => Pyruvate + beta-Alanine  (cytosol)

4. 3-aminopropanal:NAD+ oxidoreductase, EC 1.2.1.-, 1.2.1.19, 1.2.1.3
   NADH + 2 H+ + beta-Alanine <=> H2O + NAD + 3-Aminopropanal  (cytosol)
   Genes: PATL_RS19250 and PATL_RS19930 and PATL_RS09565 and PATL_RS07705

5. (R)-Pantoate:beta-alanine ligase (AMP-forming), EC 6.3.2.1
   ATP + beta-Alanine + Pantoate => PPi + AMP + 2 H+ + PAN  (cytosol)
   Genes: PATL_RS20115

Genes: PATL_RS04835, PATL_RS08505, PATL_RS19515, PATL_RS01035, PATL_RS14075, PATL_RS07015, PATL_RS09770, PATL_RS07490, PATL_RS19250, PATL_RS19930, PATL_RS09565, PATL_RS07705, PATL_RS20115

Subsystem: beta-Alanine metabolism